One subsystem of GCF_964249565.1 (pascalaldo/bigg_models_data), a genome-scale metabolic model of an organism or community that the file does not name: 6 reactions.
The model file names no subsystems; reactions are grouped by the subsystem or pathway that their identifiers have in BiGG, VMH, KEGG or MetaCyc, so a group may be only a fragment of its pathway.

1. 3 Hydroxyacyl ACPCoA Transacylase
   (R)-3-Hydroxyoctanoyl-[acyl-carrier protein] + CoA ⇌ Acyl carrier protein + (R)-Hydroxyoctanoyl-CoA  (cytosol)
   MetaNetX MNXR94875

2. 3R  3 Hydroxyacyl CoANADP oxidoreductase, EC 1.1.1.36
   3-Oxooctanoyl-CoA + H+ + NADPH ⇌ (R)-Hydroxyoctanoyl-CoA + NADP+  (cytosol)
   MetaNetX MNXR104024

3. R 3 Hydroxyacid Acyl CoA Synthetase  C101
   3 Hydroxy 4Z decenic acid + ATP + CoA → 3 Hydroxy 4Z decenoyl CoA + AMP + Diphosphate  (cytosol)

4. 3 hydroxyacyl Coa dehydratase   R  3 hydroxy  4Z  decenyl CoA
   3 Hydroxy 4Z decenoyl CoA ⇌ 2 trans 4 cis decadienoyl CoA + H2O  (cytosol)

5. 3R  3 Hydroxyacyl CoANADP oxidoreductase, EC 1.1.1.36
   3-Oxodecanoyl-CoA + H+ + NADPH ⇌ (R)-Hydroxydecanoyl-CoA + NADP+  (cytosol)
   MetaNetX MNXR104020

6. 3 hydroxyacyl Coa dehydratase   3R  3 hydroxydecanoyl CoA
   (R)-Hydroxydecanoyl-CoA ⇌ Trans-Dec-2-enoyl-CoA + H2O  (cytosol)

Subsystem: PHAs Metabolism